Biosynthesis of unsaturated fatty acids in Mycobacterium bovis BCG str. Mexico
Subsystem of Path2Models BMID000000140279, a genome-scale metabolic model of Mycobacterium bovis BCG str. Mexico. It holds 14 reactions and 14 genes.
The model assigns no subsystems; reactions are grouped by the KEGG pathway of their KEGG reaction, so a group may be only a fragment of its pathway. Arrows are two-way because the pipeline did not curate directions.

1. Acyl-[acyl-carrier-protein],hydrogen-donor:oxygen oxidoreductase (MNXR59480_i), EC 1.14.19.2
   Oleoyl-[acyl-carrier protein] + 2 H2O + an oxidized electron acceptor ⇌ Octadecanoyl-[acyl-carrier protein] + AH2 + dioxygen  (intracellular)
   Genes: BCGMEX_0848c or BCGMEX_1126

2. R07765 (MNXR1839_i), EC 1.3.1.93
   H(+) + NADH(2-) + (2E)-Octadecenoyl-[acp] ⇌ Octadecanoyl-[acyl-carrier protein] + NAD(+)  (intracellular)
   Genes: BCGMEX_2537c

3. Linoleoyl-CoA, hydrogen-donor:oxygen oxidoreductase (MNXR59541_i), EC 1.14.19.3
   2 H2O + gamma-linolenoyl-CoA(4-) + an oxidized electron acceptor ⇌ AH2 + dioxygen + linoleoyl-CoA(4-)  (intracellular)
   Genes: MetaCyc_GJXR_3300_MONOMER or MetaCyc_GJXR_3393_MONOMER

4. steroyl-CoA,hydrogen-donor:oxygen oxidoreductase (MNXR14994_i), EC 1.14.19.1
   2 H(+) + 2 ferrocytochrome b5 + stearoyl-CoA(4-) + dioxygen ⇌ 2 ferricytochrome b5 + 2 H2O + oleoyl-CoA(4-)  (intracellular)
   Genes: BCGMEX_0848c or BCGMEX_1126

5. Oleoyl-CoA hydrolase (MNXR1991_i), EC 3.1.2.-, 3.1.2.2, 3.1.2.20
   H2O + oleoyl-CoA(4-) ⇌ H(+) + CoA + oleate  (intracellular)
   Genes: BCGMEX_1628 or BCGMEX_2623c

6. R07763 (MNXR192_i), EC 1.1.1.100
   H(+) + 3-Oxostearoyl-[acp] + NADPH ⇌ 3-Hydroxyoctadecanoyl-[acp] + NADP(+)  (intracellular)
   Genes: BCGMEX_0249c or BCGMEX_1384 or BCGMEX_3564c or BCGMEX_3621c or BCGMEX_2537c

7. R07764 (MNXR148_i), EC 4.2.1.134
   H2O + (2E)-Octadecenoyl-[acp] ⇌ 3-Hydroxyoctadecanoyl-[acp]  (intracellular)
   Genes: BCGMEX_2537c

8. R07759 (MNXR60504_i), EC 1.1.1.-, 1.1.1.211, 1.1.1.330
   H(+) + 3-oxooctadecanoyl-CoA(4-) + NADPH ⇌ 3-hydroxyoctadecanoyl-CoA(4-) + NADP(+)  (intracellular)
   Genes: BCGMEX_0249c or BCGMEX_1384 or BCGMEX_3564c or BCGMEX_3621c

9. R07760 (MNXR55317_i), EC 4.2.1.-, 4.2.1.134, 4.2.1.17, 4.2.1.74
   H2O + trans-2-octadecenoyl-CoA(4-) ⇌ 3-hydroxyoctadecanoyl-CoA(4-)  (intracellular)

10. R07762 (MNXR36453_i), EC 2.3.1.179, 2.3.1.199, 2.3.1.41
   CO(2) + 3-Oxostearoyl-[acp] + holo-[acyl-carrier protein] ⇌ carboxyacetyl-[acyl-carrier protein] + palmitoyl-[acyl-carrier protein]  (intracellular)
   Genes: BCGMEX_2537c

11. R07951 (MNXR44311_i), EC 4.2.1.-
   H2O + (2E,6Z,9Z,12Z,15Z,18Z)-Tetracosahexa-2,6,9,12,15,18-enoyl-CoA ⇌ (6Z,9Z,12Z,15Z,18Z)-3-Hydroxytetracosapenta-6,9,12,15,18-enoyl-CoA  (intracellular)
   Genes: BCGMEX_0883

12. Stearoyl-CoA hydrolase (MNXR1990_i), EC 3.1.2.2, 3.1.2.20
   H2O + stearoyl-CoA(4-) ⇌ H(+) + CoA + stearate  (intracellular)
   Genes: BCGMEX_1628 or BCGMEX_2623c

13. Palmitoyl-CoA hydrolase (MNXR1988_i), EC 3.1.2.2, 3.1.2.22
   H2O + palmitoyl-CoA ⇌ H(+) + palmitate + CoA  (intracellular)
   Genes: BCGMEX_1628 or BCGMEX_2623c or BCGMEX_2189 or BCGMEX_2190

14. R07935 (MNXR44302_i), EC 4.2.1.-, 4.2.1.74
   H2O + (2E,6Z,9Z,12Z,15Z,18Z,21Z)-Tetracosahepta-2,6,9,12,15,18,21-enoyl- CoA ⇌ (6Z,9Z,12Z,15Z,18Z,21Z)-3-Hydroxytetracosahexa-6,9,12,15,18,21- enoyl-CoA  (intracellular)
   Genes: BCGMEX_0883